Cardiolipin Biosynthesis CL(10:0/15:1(11Z)/15:1(9Z)/20:1(13Z)) (PW004919)

Organism: Saccharomyces cerevisiae S288C
Source: YMDB

Proteins:
Probable 1-acyl-sn-glycerol-3-phosphate acyltransferase (SLC1, YDL052C, P33333); Glycerol-3-phosphate O-acyltransferase 1 (GPT1, YBL011W, P32784); Glycerol-3-phosphate O-acyltransferase 2 (GPT2, YKR067W, P36148); Lysophospholipid acyltransferase (ALE1, YOR175C, Q08548); CDP-diacylglycerol--glycerol-3-phosphate 3-phosphatidyltransferase (PGS1, YCL004W, P25578); Phosphatidate cytidylyltransferase (CDS1, YBR029C, P38221); Cardiolipin synthase (CRD1, YDL142C, Q07560); Lipase 5 (TGL5, YOR081C, Q12043); Lipase 4 (TGL4, YKR089C, P36165); Phosphatidylglycerophosphatase GEP4, mitochondrial (GEP4, YHR100C, P38812); Taz1p (N1NWI7); Cld1p (N1P9W4); Mitochondrial distribution and morphology protein 35 (MDM35, YKL053C-A, O60200); Mitochondrial distribution and morphology protein 10 (MDM10, YAL010C, P18409); Maintenance of mitochondrial morphology protein 1 (MMM1, YLL006W, P41800); Mitochondrial distribution and morphology protein 34 (MDM34, YGL219C, P53083); Phosphatidate cytidylyltransferase, mitochondrial (TAM41, YGR046W, P53230); Protein UPS1, mitochondrial (UPS1, YLR193C, Q05776); Lysophosphatidic acid:oleoyl-CoA acyltransferase 1 (LOA1, YPR139C, Q06508); Mitochondrial distribution and morphology protein 12 (MDM12, YOL009C, Q92328)

Metabolites:
Coenzyme A; Glycerol 3-phosphate; Pyrophosphate; LPA(16:0/0:0); Cytidine triphosphate; Palmityl-CoA; Dihydroxyacetone phosphate; Cytidine monophosphate; NADPH; NADP; hexadec-2-enoyl-CoA; palmitoyl-CoA; hydron; water; phosphate; PA(16:0/16:1(9Z)); CL(10:0/15:1(11Z)/15:1(9Z)/20:1(13Z)); 1-MLCL(0:0/16:0/16:0/16:0); 2-MLCL(16:0/16:0/16:0/0:0); CDP-DG(10:0/15:1(11Z)); CDP-DG(15:1(9Z)/20:1(13Z)); PA(10:0/15:1(11Z)); PGP(16:0/16:0); PG(16:0/16:0); Glycerone phosphate

Reactions of these enzymes among the pathway's metabolites:
1. PA(10:0/15:1(11Z)) + Hydrogen Ion + Cytidine triphosphate => Pyrophosphate + CDP-DG(10:0/15:1(11Z)); enzyme: Phosphatidate cytidylyltransferase (CDS1), Phosphatidate cytidylyltransferase, mitochondrial (TAM41)
2. CDP-DG(10:0/15:1(11Z)) + Glycerol 3-phosphate => PGP(16:0/16:0) + Hydrogen Ion + Cytidine monophosphate; enzyme: CDP-diacylglycerol--glycerol-3-phosphate 3-phosphatidyltransferase (PGS1)
3. PGP(16:0/16:0) + water => phosphate + PG(16:0/16:0); enzyme: Phosphatidylglycerophosphatase GEP4, mitochondrial (GEP4)
4. PG(16:0/16:0) + CDP-DG(15:1(9Z)/20:1(13Z)) => Cytidine monophosphate + Hydrogen Ion + CL(10:0/15:1(11Z)/15:1(9Z)/20:1(13Z)); enzyme: Cardiolipin synthase (CRD1)
5. CL(10:0/15:1(11Z)/15:1(9Z)/20:1(13Z)) => 1-MLCL(0:0/16:0/16:0/16:0); enzyme: Cld1p (N1P9W4)
6. 2-MLCL(16:0/16:0/16:0/0:0) => CL(10:0/15:1(11Z)/15:1(9Z)/20:1(13Z)); enzyme: Taz1p (N1NWI7)